One subsystem of Lactobacillus farraginis DSM 18382 = JCM 14108 (Tjmoutinho/Lactobacillus), a genome-scale metabolic model of Lentilactobacillus farraginis DSM 18382 = JCM 14108: 38 reactions and 38 genes.
The model file names no subsystems; reactions are grouped by the subsystem or pathway that their identifiers have in BiGG, VMH, KEGG or MetaCyc, so a group may be only a fragment of its pathway.

1. ATP:CMP phosphotransferase, EC 2.7.4.14, 2.7.4.25
   ATP + CMP + H+ <-> ADP + CDP  (cytosol)
   Genes: 1423743_._5_._peg_._487

2. 2'-Deoxycytidine diphosphate:oxidized-thioredoxin 2'-oxidoreductase, EC 1.17.4.1
   CDP + trdrd -> H2O + dCDP + trdox  (cytosol)
   Genes: 1423743_._5_._peg_._1477 and 1423743_._5_._peg_._1478 and 1423743_._5_._peg_._346

3. ATP:dCMP phosphotransferase, EC 2.7.4.14, 2.7.4.25
   ATP + H+ + dCMP <-> ADP + dCDP  (cytosol)
   Genes: 1423743_._5_._peg_._487

4. NADPH:oxidized-thioredoxin oxidoreductase, EC 1.6.4.5, 1.8.1.9
   NADPH + H+ + trdox <-> NADP + trdrd  (cytosol)
   Genes: 1423743_._5_._peg_._2123 or 1423743_._5_._peg_._862

5. 2'-Deoxyuridine 5'-triphosphate:oxydized-thioredoxin 2'-oxidoreductase, EC 1.17.4.2
   CTP + trdrd -> H2O + dCTP + trdox  (cytosol)
   Genes: 1423743_._5_._peg_._2010 or 1423743_._5_._peg_._2673

6. 2'-Deoxyuridine 5'-triphosphate:oxydized-thioredoxin 2'-oxidoreductase, EC 1.17.4.2
   UTP + trdrd -> H2O + dUTP + trdox  (cytosol)
   Genes: 1423743_._5_._peg_._2010 or 1423743_._5_._peg_._2673

7. dUTP nucleotidohydrolase, EC 3.6.1.19, 3.6.1.23
   H2O + dUTP -> PPi + 2 H+ + dUMP  (cytosol)
   Genes: 1423743_._5_._peg_._2217

8. ATP:deoxyuridine 5'-phosphotransferase, EC 2.7.1.21
   ATP + Deoxyuridine <-> ADP + H+ + dUMP  (cytosol)
   Genes: 1423743_._5_._peg_._2365

9. ATP:dUMP phosphotransferase, EC 2.7.4.4, 2.7.4.9
   ATP + H+ + dUMP <-> ADP + dUDP  (cytosol)
   Genes: 1423743_._5_._peg_._2512

10. 5,10-Methylenetetrahydrofolate:dUMP C-methyltransferase, EC 2.1.1.45
   5-10-Methylenetetrahydrofolate + dUMP -> dTMP + Dihydrofolate  (cytosol)
   Genes: 1423743_._5_._peg_._479

11. ATP:thymidine 5'-phosphotransferase, EC 2.7.1.21
   ATP + Thymidine <-> ADP + H+ + dTMP  (cytosol)
   Genes: 1423743_._5_._peg_._2365

12. ATP:dTMP phosphotransferase, EC 2.7.4.12, 2.7.4.13, 2.7.4.9
   ATP + H+ + dTMP <-> ADP + dTDP  (cytosol)
   Genes: 1423743_._5_._peg_._1469

13. 2'-Deoxyuridine 5'-diphosphate:oxidized-thioredoxin 2'-oxidoreductase, EC 1.17.4.1
   UDP + trdrd -> H2O + dUDP + trdox  (cytosol)
   Genes: 1423743_._5_._peg_._1477 and 1423743_._5_._peg_._1478 and 1423743_._5_._peg_._346

14. Cytosine aminohydrolase, EC 3.5.4.1
   H2O + H+ + Cytosine -> NH3 + Uracil  (cytosol)
   Genes: 1423743_._5_._peg_._1791

15. uracil hydro-lyase (adding D-ribose 5-phosphate;pseudouridine-5'-phosphate-forming), EC 3.2.-.-, 4.2.1.70
   Uracil + ribose-5-phosphate -> H2O + Pseudouridine 5'-phosphate  (cytosol)
   Genes: 1423743_._5_._peg_._1257 and 1423743_._5_._peg_._441

16. UMP:diphosphate phospho-alpha-D-ribosyltransferase, EC 2.4.2.9
   Uracil + PRPP -> PPi + H+ + UMP  (cytosol)
   Genes: 1423743_._5_._peg_._2360 and 1423743_._5_._peg_._440

17. GTP:uridine 5'-phosphotransferase, EC 2.7.1.48
   GTP + Uridine <-> GDP + H+ + UMP  (cytosol)
   Genes: 1423743_._5_._peg_._965

18. ATP:UMP phosphotransferase, EC 2.7.4.14, 2.7.4.22, 2.7.4.4
   ATP + H+ + UMP <-> ADP + UDP  (cytosol)
   Genes: 1423743_._5_._peg_._2146 or 1423743_._5_._peg_._2512

19. ATP:uridine 5'-phosphotransferase, EC 2.7.1.48
   ATP + Uridine <-> ADP + H+ + UMP  (cytosol)
   Genes: 1423743_._5_._peg_._965

20. ITP:uridine 5'-phosphotransferase, EC 2.7.1.48
   ITP + Uridine <-> H+ + IDP + UMP  (cytosol)
   Genes: 1423743_._5_._peg_._965

21. ITP:cytidine 5'-phosphotransferase, EC 2.7.1.48
   ITP + Cytidine <-> CMP + H+ + IDP  (cytosol)
   Genes: 1423743_._5_._peg_._487

22. dCMP aminohydrolase, EC 3.5.4.12
   H2O + H+ + dCMP -> NH3 + dUMP  (cytosol)
   Genes: 1423743_._5_._peg_._1941

23. (S)-Dihydroorotate amidohydrolase, EC 3.5.2.3
   H2O + S-Dihydroorotate <-> H+ + N-Carbamoyl-L-aspartate  (cytosol)
   Genes: 1423743_._5_._peg_._191 or 1423743_._5_._peg_._2822

24. GTP:cytidine 5'-phosphotransferase, EC 2.7.1.-, 2.7.1.48
   GTP + Cytidine <-> GDP + CMP + H+  (cytosol)
   Genes: 1423743_._5_._peg_._965

25. 2',3'-Cyclic CMP 3'-nucleotidohydrolase, EC 3.1.4.16
   H2O + 2',3'-Cyclic CMP -> H+ + 3'-CMP  (cytosol)
   Genes: 1423743_._5_._peg_._855

26. 2',3'-Cyclic UMP 3'-nucleotidohydrolase, EC 3.1.4.16
   H2O + 2',3'-Cyclic UMP -> H+ + 3'-UMP  (cytosol)
   Genes: 1423743_._5_._peg_._855

27. UTP:L-glutamine amido-ligase (ADP-forming), EC 6.3.4.2
   H2O + ATP + L-Glutamine + UTP -> ADP + Phosphate + L-Glutamate + CTP + 2 H+  (cytosol)
   Genes: 1423743_._5_._peg_._2559 or 1423743_._5_._peg_._1953

28. UTP:ammonia ligase(ADP-forming), EC 6.3.4.2
   ATP + NH3 + UTP <-> ADP + Phosphate + CTP + 2 H+  (cytosol)
   Genes: 1423743_._5_._peg_._2559 or 1423743_._5_._peg_._1953

29. 5-Methylcytosine aminohydrolase, EC 3.5.4.1
   H2O + H+ + 5-Methylcytosine -> NH3 + Thymine  (cytosol)
   Genes: 1423743_._5_._peg_._1791

30. hydrogen-carbonate:L-glutamine amido-ligase (ADP-forming, carbamate-phosphorylating), EC 6.3.5.5
   H2O + 2 ATP + L-Glutamine + H2CO3 -> 2 ADP + Phosphate + L-Glutamate + 2 H+ + Carbamoylphosphate  (cytosol)
   Genes: (1423743_._5_._peg_._193 or 1423743_._5_._peg_._439) and (1423743_._5_._peg_._194 or 1423743_._5_._peg_._438)

31. Carbamoyl-phosphate:L-aspartate carbamoyltransferase, EC 2.1.3.2
   L-Aspartate + Carbamoylphosphate -> Phosphate + H+ + N-Carbamoyl-L-aspartate  (cytosol)
   Genes: 1423743_._5_._peg_._192 or 1423743_._5_._peg_._1172

32. ATP:cytidine 5'-phosphotransferase, EC 2.7.1.-, 2.7.1.213, 2.7.1.48
   ATP + Cytidine <-> ADP + CMP + H+  (cytosol)
   Genes: 1423743_._5_._peg_._965

33. UTP:cytidine 5'-phosphotransferase, EC 2.7.1.48
   UTP + Cytidine <-> UDP + CMP + H+  (cytosol)
   Genes: 1423743_._5_._peg_._965

34. Deoxycytidine aminohydrolase, EC 3.5.4.14, 3.5.4.5
   H2O + H+ + Deoxycytidine -> NH3 + Deoxyuridine  (cytosol)
   Genes: 1423743_._5_._peg_._997

35. (S)-dihydroorotate:fumarate oxidoreductase, EC 1.3.3.1, 1.3.98.1
   O2 + S-Dihydroorotate -> H2O2 + Orotate  (cytosol)
   Genes: 1423743_._5_._peg_._2755

36. Orotidine-5'-phosphate:diphosphate phospho-alpha-D-ribosyl-transferase, EC 2.4.2.10
   PRPP + Orotate -> PPi + H+ + Orotidylic acid  (cytosol)
   Genes: (1423743_._5_._peg_._1556 or 1423743_._5_._peg_._2756) or 1423743_._5_._peg_._685

37. orotidine-5'-phosphate carboxy-lyase (UMP-forming), EC 4.1.1.23
   H+ + Orotidylic acid -> CO2 + UMP  (cytosol)
   Genes: 1423743_._5_._peg_._2757

38. Cytidine aminohydrolase, EC 3.5.4.5
   H2O + H+ + Cytidine -> NH3 + Uridine  (cytosol)
   Genes: 1423743_._5_._peg_._997

Subsystem: Pyrimidine metabolism